# Sulfur cycle - Pseudomonas eucalypticola
KEGG pathway pez01320
Organism: Pseudomonas eucalypticola (Prokaryotes > Bacteria > other Gammaproteobacteria > Pseudomonas)
Genes are placed on KEGG's reference pathway by orthology. The organism may not use every step.
Class: Pathway map

Assimilatory sulfate reduction, sulfate => H2S (module M00176, complete in this genome)
1. Sulfate => Adenylyl sulfate. ATP + Sulfate <=> Diphosphate + Adenylyl sulfate (R00529, EC 2.7.7.4). Catalysed by bifunctional enzyme CysN/CysC: cysN (HWQ56_24145); sulfate adenylyltransferase subunit 2: cysD (HWQ56_24150).
2. Adenylyl sulfate => 3'-Phosphoadenylyl sulfate. ATP + Adenylyl sulfate <=> ADP + 3'-Phosphoadenylyl sulfate (R00509, EC 2.7.1.25). Catalysed by adenylylsulfate kinase: cysC (HWQ56_02570); bifunctional enzyme CysN/CysC: cysN.
3. 3'-Phosphoadenylyl sulfate => Sulfite. Thioredoxin + 3'-Phosphoadenylyl sulfate <=> Thioredoxin disulfide + Sulfite + Adenosine 3',5'-bisphosphate (R02021, EC 1.8.4.8). Catalysed by phosphoadenosine phosphosulfate reductase: HWQ56_08875.
4. Sulfite => Hydrogen sulfide. Hydrogen sulfide + 3 NADP+ + 3 H2O <=> Sulfite + 3 NADPH + 3 H+ (R00858, EC 1.8.1.2). Catalysed by sulfite reductase (NADPH) flavoprotein alpha-component: HWQ56_24535; sulfite reductase (NADPH) hemoprotein beta-component: HWQ56_17940.

Further reactions
Hydrogen sulfide => L-Cysteine. O-Acetyl-L-serine + Hydrogen sulfide <=> L-Cysteine + Acetate (R00897, EC 2.5.1.47). Catalysed by cysteine synthase: cysK (HWQ56_22920).

Modules complete in this genome
Cysteine biosynthesis, serine => cysteine (M00021)
Assimilatory sulfate reduction, sulfate => H2S (M00176)
